tyr_ana (SBRG/MetPath): Nucleotide Salvage Pathway
Organism: Escherichia coli str. K-12 substr. MG1655
140 reactions and 78 genes.

1. 2',3'-cyclic-nucleotide phosphodiesterase (UMP) (periplasm), EC 3.1.4.16
   2',3'-Cyclic UMP + H2O -> 3'-UMP + H+  (periplasm)
   Genes: cpdB

2. 3'-nucleotidase (UMP) (periplasm), EC 3.1.3.6
   3'-UMP + H2O -> Phosphate + Uridine  (periplasm)
   Genes: cpdB

3. 2',3'-cyclic-nucleotide phosphodiesterase (CMP) (periplasm), EC 3.1.4.16
   2',3'-Cyclic CMP + H2O -> 3'-cmp + H+  (periplasm)
   Genes: cpdB

4. 3'-nucleotidase (CMP) (periplasm), EC 3.1.3.6
   3'-cmp + H2O -> Cytidine + Phosphate  (periplasm)
   Genes: cpdB

5. 2',3'-cyclic-nucleotide phosphodiesterase (AMP) (periplasm), EC 3.1.4.16
   2',3'-Cyclic AMP + H2O -> 3'-AMP + H+  (periplasm)
   Genes: cpdB

6. 3'-nucleotidase (AMP) (periplasm), EC 3.1.3.6
   3'-AMP + H2O -> Adenosine + Phosphate  (periplasm)
   Genes: cpdB

7. 2',3'-cyclic-nucleotide phosphodiesterase (GMP) (periplasm), EC 3.1.4.16
   2',3'-Cyclic GMP + H2O -> 3'-GMP + H+  (periplasm)
   Genes: cpdB

8. 3'-nucleotidase (GMP) (periplasm), EC 3.1.3.6
   3'-GMP + H2O -> Guanosine + Phosphate  (periplasm)
   Genes: cpdB

9. Adenylate kinase, EC 2.7.4.3
   AMP + ATP <-> 2 ADP  (cytosol)
   Genes: adk

10. Adentylate kinase (GTP), EC 2.7.4.10, 2.7.4.4
   AMP + GTP <-> ADP + GDP  (cytosol)
   Genes: adk

11. Adenylate cyclase, EC 4.6.1.1
   ATP -> CAMP + Diphosphate  (cytosol)
   Genes: cyaA

12. 3',5'-cyclic-nucleotide phosphodiesterase, EC 3.1.4.17, 3.1.4.53
   CAMP + H2O -> AMP + H+  (cytosol)
   Genes: dosP

13. ADPribose diphosphatase, EC 3.6.1.13
   ADPribose + H2O -> AMP + 2 H+ + Alpha-D-Ribose 5-phosphate  (cytosol)
   Genes: nudE or nudF

14. AMP nucleosidase, EC 3.2.2.4
   AMP + H2O -> Adenine + Alpha-D-Ribose 5-phosphate  (cytosol)
   Genes: amn

15. Adenine deaminase, EC 3.5.4.2
   Adenine + H+ + H2O -> Hypoxanthine + Ammonium  (cytosol)
   Genes: adeD

16. Hypoxanthine dehydrogenase, EC 1.17.1.4
   H2O + Hypoxanthine + Nicotinamide adenine dinucleotide -> H+ + Nicotinamide adenine dinucleotide - reduced + Xanthine  (cytosol)
   Genes: xdhA and xdhB and xdhC

17. Purine-nucleoside phosphorylase (Xanthosine), EC 2.4.2.-, 2.4.2.1
   Phosphate + Xanthosine <-> Alpha-D-Ribose 1-phosphate + Xanthine  (cytosol)
   Genes: xapA

18. Purine-nucleoside phosphorylase (Adenosine), EC 2.4.2.1
   Adenosine + Phosphate <-> Adenine + Alpha-D-Ribose 1-phosphate  (cytosol)
   Genes: deoD

19. Adenine phosphoribosyltransferase, EC 2.4.2.7, 2.4.2.8
   Adenine + 5-Phospho-alpha-D-ribose 1-diphosphate -> AMP + Diphosphate  (cytosol)
   Genes: apt

20. Purine-nucleoside phosphorylase (Deoxyadenosine), EC 2.4.2.1
   Deoxyadenosine + Phosphate <-> 2-Deoxy-D-ribose 1-phosphate + Adenine  (cytosol)
   Genes: deoD

21. Deoxyuridine phosphorylase, EC 2.4.2.1, 2.4.2.2, 2.4.2.3
   Deoxyuridine + Phosphate <-> 2-Deoxy-D-ribose 1-phosphate + Uracil  (cytosol)
   Genes: deoA or deoD

22. Purine-nucleoside phosphorylase (Deoxyguanosine), EC 2.4.2.1, 2.4.2.4
   Deoxyguanosine + Phosphate <-> 2-Deoxy-D-ribose 1-phosphate + Guanine  (cytosol)
   Genes: xapA or deoD

23. Purine-nucleoside phosphorylase (Deoxyinosine), EC 2.4.2.1, 2.4.2.4
   Deoxyinosine + Phosphate <-> 2-Deoxy-D-ribose 1-phosphate + Hypoxanthine  (cytosol)
   Genes: xapA or deoD

24. Thymidine phosphorylase, EC 2.4.2.2, 2.4.2.4
   Phosphate + Thymidine <-> 2-Deoxy-D-ribose 1-phosphate + Thymine  (cytosol)
   Genes: deoA

25. Hypoxanthine phosphoribosyltransferase (Hypoxanthine), EC 2.4.2.8
   Hypoxanthine + 5-Phospho-alpha-D-ribose 1-diphosphate -> IMP + Diphosphate  (cytosol)
   Genes: gpt or hpt

26. 5'-nucleotidase (IMP), EC 3.1.3.5, 3.1.3.99
   H2O + IMP -> Inosine + Phosphate  (cytosol)
   Genes: umpG

27. Inosine hydrolase, EC 3.2.2.1, 3.2.2.2, 3.2.2.8
   H2O + Inosine -> Hypoxanthine + D-Ribose  (cytosol)
   Genes: rihC

28. Purine-nucleoside phosphorylase (Inosine), EC 2.4.2.1, 2.4.2.15
   Inosine + Phosphate <-> Hypoxanthine + Alpha-D-Ribose 1-phosphate  (cytosol)
   Genes: xapA or deoD

29. Purine-nucleoside phosphorylase (Guanosine), EC 2.4.2.1, 2.4.2.15
   Guanosine + Phosphate <-> Guanine + Alpha-D-Ribose 1-phosphate  (cytosol)
   Genes: xapA or deoD

30. Guanine deaminase, EC 3.5.4.3
   Guanine + H+ + H2O -> Ammonium + Xanthine  (cytosol)
   Genes: guaD

31. Xanthine dehydrogenase, EC 1.17.1.4
   H2O + Nicotinamide adenine dinucleotide + Xanthine -> H+ + Nicotinamide adenine dinucleotide - reduced + Urate  (cytosol)
   Genes: xdhA and xdhB and xdhC

32. Xanthine phosphoribosyltransferase, EC 2.4.2.22, 2.4.2.8
   5-Phospho-alpha-D-ribose 1-diphosphate + Xanthine -> Diphosphate + Xanthosine 5'-phosphate  (cytosol)
   Genes: gpt

33. 5'-nucleotidase (XMP), EC 3.1.3.5
   H2O + Xanthosine 5'-phosphate -> Phosphate + Xanthosine  (cytosol)
   Genes: umpG

34. Xanthosine hydrolase, EC 3.2.2.1
   H2O + Xanthosine -> D-Ribose + Xanthine  (cytosol)
   Genes: rihC

35. Guanine phosphoribosyltransferase, EC 2.4.2.22, 2.4.2.7, 2.4.2.8
   Guanine + 5-Phospho-alpha-D-ribose 1-diphosphate -> GMP + Diphosphate  (cytosol)
   Genes: gpt or hpt

36. Guanylate kinase (GMP:ATP), EC 2.7.4.8
   ATP + GMP <-> ADP + GDP  (cytosol)
   Genes: gmk

37. 5'-nucleotidase (GMP), EC 3.1.3.5
   GMP + H2O -> Guanosine + Phosphate  (cytosol)
   Genes: umpG

38. Guanosine kinase, EC 2.7.1.73
   ATP + Guanosine -> ADP + GMP + H+  (cytosol)
   Genes: gsk

39. Pyrimidine-nucleoside phosphorylase (uracil), EC 2.4.2.2, 2.4.2.3
   Phosphate + Uridine <-> Alpha-D-Ribose 1-phosphate + Uracil  (cytosol)
   Genes: udp

40. Dihydrouracil dehydrogenase (NAD), EC 1.3.1.1
   5,6-dihydrouracil + Nicotinamide adenine dinucleotide <-> H+ + Nicotinamide adenine dinucleotide - reduced + Uracil  (cytosol)
   Genes: preA and preT

41. Pyrimidine oxygenase
   H+ + Nicotinamide adenine dinucleotide - reduced + O2 + Uracil -> Nicotinamide adenine dinucleotide + Ureidoacrylate peracid  (cytosol)
   Genes: rutA and rutF

42. Peroxyureidoacrylate hydrolase, EC 3.5.1.110
   H2O + Ureidoacrylate peracid -> Carbamate + H+ + Peroxyaminoacrylate  (cytosol)
   Genes: rutB

43. Carbamate deaminase, EC 3.5.1.110, 4.2.1.104
   Carbamate + 2 H+ -> CO2 + Ammonium  (cytosol)
   Genes: none (spontaneous)

44. Peroxyaminoacrylate reductase
   Nicotinamide adenine dinucleotide - reduced + Peroxyaminoacrylate -> 3-Aminoacrylate + H2O + Nicotinamide adenine dinucleotide  (cytosol)
   Genes: rutC

45. 3-aminoacrylate hydrolase, EC 3.5.1.-
   3-Aminoacrylate + H+ + H2O -> Malonate semialdehyde + Ammonium  (cytosol)
   Genes: rutD

46. Malonic semialdehyde reductase, EC 1.1.1.-, 1.1.1.298
   H+ + Malonate semialdehyde + Nicotinamide adenine dinucleotide phosphate - reduced -> 3-Hydroxypropanoate + Nicotinamide adenine dinucleotide phosphate  (cytosol)
   Genes: rutE or ydfG

47. Uracil phosphoribosyltransferase, EC 2.4.2.9
   5-Phospho-alpha-D-ribose 1-diphosphate + Uracil -> Diphosphate + UMP  (cytosol)
   Genes: upp

48. 5'-nucleotidase (UMP), EC 3.1.3.5
   H2O + UMP -> Phosphate + Uridine  (cytosol)
   Genes: umpG or yjjG

49. Uridine kinase (GTP:Uridine), EC 2.7.1.48
   GTP + Uridine -> GDP + H+ + UMP  (cytosol)
   Genes: udk

50. UMP kinase, EC 2.7.4.14, 2.7.4.22, 2.7.4.4
   ATP + UMP <-> ADP + UDP  (cytosol)
   Genes: cmk or pyrH

51. Insosine kinase, EC 2.7.1.73
   ATP + Inosine -> ADP + H+ + IMP  (cytosol)
   Genes: gsk

52. Ap4A synthetase, EC 2.7.7
   2 ATP + H+ -> P1,P4-Bis(5'-adenosyl) tetraphosphate + Diphosphate  (cytosol)
   Genes: lysU

53. Ap4A hydrolase, EC 3.6.1.41
   P1,P4-Bis(5'-adenosyl) tetraphosphate + H2O -> 2 ADP + 2 H+  (cytosol)
   Genes: apaH

54. Ap5A hydrolase, EC 3.6.1.61
   P1,P5-Bis(5'-adenosyl) pentaphosphate + H2O -> ADP + ATP + 2 H+  (cytosol)
   Genes: apaH

55. ATP amine hydrolysis (spontaneous), EC 3.5.4.17, 3.5.4.18
   ATP + H+ + H2O -> ITP + Ammonium  (cytosol)
   Genes: none (spontaneous)

56. Adentylate kinase (ITP)
   AMP + ITP <-> ADP + IDP  (cytosol)
   Genes: adk

57. Nucleoside-triphosphatase (ITP), EC 3.6.1, 3.6.1.5
   H2O + ITP -> H+ + IDP + Phosphate  (cytosol)
   Genes: rsgA or yjjX

58. Nucleoside triphosphate pyrophosphorylase (itp), EC 3.6.1.-, 3.6.1.8, 3.6.1.9
   H2O + ITP -> H+ + IMP + Diphosphate  (cytosol)
   Genes: rdgB

59. CMP nucleosidase, EC 3.2.2.10
   CMP + H2O -> Cytosine + Alpha-D-Ribose 5-phosphate  (cytosol)

60. Cytosine deaminase, EC 3.5.4.1
   Cytosine + H+ + H2O -> Ammonium + Uracil  (cytosol)
   Genes: codA

61. Cytidylate kinase (CMP), EC 2.7.4.14, 2.7.4.25
   ATP + CMP <-> ADP + CDP  (cytosol)
   Genes: cmk

62. Nucleoside-diphosphate kinase (ATP:CDP), EC 2.7.4.6
   ATP + CDP <-> ADP + CTP  (cytosol)
   Genes: ndk or adk

63. Nucleoside-triphosphatase (CTP), EC 3.6.1.15, 3.6.1.5
   CTP + H2O -> CDP + H+ + Phosphate  (cytosol)
   Genes: rsgA

64. Ribonucleoside-diphosphate reductase (CDP), EC 1.17.4.1
   CDP + Reduced thioredoxin -> DCDP + H2O + Oxidized thioredoxin  (cytosol)
   Genes: ((nrdA and nrdB) and trxA) or ((nrdA and nrdB) and trxC)

65. Cytidylate kinase (dCMP), EC 2.7.4.13, 2.7.4.14, 2.7.4.25
   ATP + DCMP <-> ADP + DCDP  (cytosol)
   Genes: cmk

66. Nucleoside-diphosphate kinase (ATP:dCDP), EC 2.7.4.6
   ATP + DCDP <-> ADP + DCTP  (cytosol)
   Genes: adk or ndk

67. DCTP deaminase, EC 3.5.4.13
   DCTP + H+ + H2O -> DUTP + Ammonium  (cytosol)
   Genes: dcd

68. DUTP diphosphatase, EC 3.6.1.-, 3.6.1.23, 3.6.1.9
   DUTP + H2O -> DUMP + H+ + Diphosphate  (cytosol)
   Genes: dut or nudI

69. 5'-nucleotidase (dUMP), EC 3.1.3.5, 3.1.3.89
   DUMP + H2O -> Deoxyuridine + Phosphate  (cytosol)
   Genes: yfbR or umpG or yjjG

70. Deoxyuridine kinase (ATP:Deoxyuridine), EC 2.7.1.145, 2.7.1.21
   ATP + Deoxyuridine -> ADP + DUMP + H+  (cytosol)
   Genes: tdk

71. Thymidylate synthase, EC 2.1.1.45
   DUMP + 5,10-Methylenetetrahydrofolate -> 7,8-Dihydrofolate + DTMP  (cytosol)
   Genes: thyA

72. DTMP kinase, EC 2.7.4.12, 2.7.4.13, 2.7.4.9
   ATP + DTMP <-> ADP + DTDP  (cytosol)
   Genes: tmk

73. Nucleoside-diphosphate kinase (ATP:dTDP), EC 2.7.4.6
   ATP + DTDP <-> ADP + DTTP  (cytosol)
   Genes: adk or ndk

74. Nucleoside triphosphate pyrophosphorylase (dttp), EC 3.6.1.19, 3.6.1.9
   DTTP + H2O -> DTMP + H+ + Diphosphate  (cytosol)
   Genes: mazG or nudI

75. 5'-nucleotidase (dTMP), EC 3.1.3.35, 3.1.3.5, 3.1.3.89
   DTMP + H2O -> Phosphate + Thymidine  (cytosol)
   Genes: yfbR or umpG or yjjG

76. Thymidine kinase (ATP:thymidine), EC 2.7.1.145, 2.7.1.21
   ATP + Thymidine -> ADP + DTMP + H+  (cytosol)
   Genes: tdk

77. Nucleoside-diphosphate kinase (ATP:dUDP), EC 2.7.4.6
   ATP + DUDP <-> ADP + DUTP  (cytosol)
   Genes: ndk or adk

78. Nucleoside triphosphate pyrophosphorylase (dctp), EC 3.6.1.12, 3.6.1.65, 3.6.1.9
   DCTP + H2O -> DCMP + H+ + Diphosphate  (cytosol)
   Genes: mazG or nudI or nudG

79. 5'-nucleotidase (dCMP), EC 3.1.3.5, 3.1.3.89
   DCMP + H2O -> Deoxycytidine + Phosphate  (cytosol)
   Genes: umpG or yfbR

80. Deoxycytidine deaminase, EC 3.5.4.5
   Deoxycytidine + H+ + H2O -> Deoxyuridine + Ammonium  (cytosol)
   Genes: cdd

81. Ribonucleoside-diphosphate reductase (CDP) (glutaredoxin)
   CDP + Glutaredoxin (reduced) -> DCDP + Glutaredoxin (oxidized) + H2O  (cytosol)
   Genes: (grxA and (nrdE and nrdF)) or (grxC and (nrdE and nrdF)) or (grxD and (nrdE and nrdF)) or (grxB and (nrdE and nrdF))

82. Nucleoside triphosphate pyrophosphorylase (ctp), EC 3.6.1.65, 3.6.1.8, 3.6.1.9
   CTP + H2O -> CMP + H+ + Diphosphate  (cytosol)
   Genes: nudG or mazG

83. Ribonucleoside-triphosphate reductase (CTP) (flavodoxin)
   CTP + 2 Flavodoxin reduced + 2 H+ -> DCTP + 2 Flavodoxin semi oxidized + H2O  (cytosol)
   Genes: (fldA and fpr and nrdD and nrdG) or (fldB and fpr and nrdD and nrdG) or (fldA and nrdD) or (fldB and nrdD)

84. Gp4G hydrolase
   P1,P4-Bis(5'-guanosyl) tetraphosphate + H2O -> 2 GDP + 2 H+  (cytosol)
   Genes: apaH

85. GTP amine hydrolysis (spontaneous)
   GTP + H+ + H2O -> Ammonium + XTP  (cytosol)
   Genes: none (spontaneous)

86. Nucleoside-triphosphatase (XTP), EC 3.6.1
   H2O + XTP -> H+ + Phosphate + XDP  (cytosol)
   Genes: yjjX

87. Nucleoside triphosphate pyrophosphorylase (xtp), EC 3.6.1.-, 3.6.1.66
   H2O + XTP -> H+ + Diphosphate + Xanthosine 5'-phosphate  (cytosol)
   Genes: rdgB

88. Guanylate cyclase, EC 4.6.1.1, 4.6.1.2
   GTP -> 3',5'-Cyclic GMP + Diphosphate  (cytosol)

89. 3',5'-cyclic-nucleotide phosphodiesterase, EC 3.1.4.17, 3.1.4.35
   3',5'-Cyclic GMP + H2O -> GMP + H+  (cytosol)
   Genes: dosP

90. Nucleoside-diphosphate kinase (ATP:GDP), EC 2.7.4.6
   ATP + GDP <-> ADP + GTP  (cytosol)
   Genes: adk or ndk

91. Nucleoside-diphosphate kinase (ATP:UDP), EC 2.7.4.6
   ATP + UDP <-> ADP + UTP  (cytosol)
   Genes: adk or ndk

92. Nucleoside triphosphate pyrophosphorylase (utp), EC 3.6.1.8, 3.6.1.9
   H2O + UTP -> H+ + Diphosphate + UMP  (cytosol)
   Genes: mazG

93. Ribonucleoside-triphosphate reductase (UTP) (flavodoxin)
   2 Flavodoxin reduced + 2 H+ + UTP -> DUTP + 2 Flavodoxin semi oxidized + H2O  (cytosol)
   Genes: (fldA and fpr and nrdD and nrdG) or (fldB and fpr and nrdD and nrdG) or (fldA and nrdD) or (fldB and nrdD)

94. Nicotinate-nucleotide adenylyltransferase, EC 2.7.7.1, 2.7.7.18
   ATP + H+ + Nicotinate D-ribonucleotide <-> Deamino-NAD+ + Diphosphate  (cytosol)
   Genes: nadD

95. 5'-nucleotidase (XMP), EC 3.1.3.5
   H2O + Xanthosine 5'-phosphate -> Phosphate + Xanthosine  (periplasm)
   Genes: ushA or aphA

96. 5'-nucleotidase (IMP), EC 3.1.3.5, 3.1.3.99
   H2O + IMP -> Inosine + Phosphate  (periplasm)
   Genes: ushA or aphA

97. 5'-nucleotidase (dIMP) (periplasm)
   DIMP + H2O -> Deoxyinosine + Phosphate  (periplasm)
   Genes: ushA or aphA

98. 5'-nucleotidase (dUMP), EC 3.1.3.5, 3.1.3.89
   DUMP + H2O -> Deoxyuridine + Phosphate  (periplasm)
   Genes: ushA or aphA

99. 5'-nucleotidase (UMP), EC 3.1.3.5
   H2O + UMP -> Phosphate + Uridine  (periplasm)
   Genes: ushA or aphA

100. 5'-nucleotidase (dCMP), EC 3.1.3.5, 3.1.3.89
   DCMP + H2O -> Deoxycytidine + Phosphate  (periplasm)
   Genes: ushA or aphA

101. 5'-nucleotidase (CMP), EC 3.1.3.5, 3.1.3.91
   CMP + H2O -> Cytidine + Phosphate  (cytosol)
   Genes: umpG

102. Cytidine deaminase, EC 3.5.4.5
   Cytidine + H+ + H2O -> Ammonium + Uridine  (cytosol)
   Genes: cdd

103. Cytidine kinase (GTP), EC 2.7.1.213, 2.7.1.48
   Cytidine + GTP -> CMP + GDP + H+  (cytosol)
   Genes: udk

104. 5'-nucleotidase (CMP), EC 3.1.3.5, 3.1.3.91
   CMP + H2O -> Cytidine + Phosphate  (periplasm)
   Genes: ushA or aphA

105. 5'-nucleotidase (dTMP), EC 3.1.3.35, 3.1.3.5, 3.1.3.89
   DTMP + H2O -> Phosphate + Thymidine  (periplasm)
   Genes: ushA or aphA

106. 5'-nucleotidase (dAMP), EC 3.1.3.5, 3.1.3.89
   DAMP + H2O -> Deoxyadenosine + Phosphate  (periplasm)
   Genes: ushA or aphA

107. 5'-nucleotidase (AMP), EC 3.1.3.5
   AMP + H2O -> Adenosine + Phosphate  (cytosol)
   Genes: umpG

108. Adenosine deaminase, EC 3.5.4.4
   Adenosine + H+ + H2O -> Inosine + Ammonium  (cytosol)
   Genes: add

109. Adenosine kinase, EC 2.7.1.20, 2.7.1.74
   Adenosine + ATP -> ADP + AMP + H+  (cytosol)
   Genes: adk

110. 5'-nucleotidase (AMP), EC 3.1.3.5
   AMP + H2O -> Adenosine + Phosphate  (periplasm)
   Genes: ushA or aphA

111. 5'-nucleotidase (dGMP), EC 3.1.3.5, 3.1.3.89
   DGMP + H2O -> Deoxyguanosine + Phosphate  (periplasm)
   Genes: ushA or aphA

112. 5'-nucleotidase (GMP), EC 3.1.3.5
   GMP + H2O -> Guanosine + Phosphate  (periplasm)
   Genes: ushA or aphA

113. Nucleoside-triphosphatase (ATP), EC 3.6.1.15, 3.6.1.3, 3.6.1.5
   ATP + H2O -> ADP + H+ + Phosphate  (cytosol)
   Genes: hscC or rsgA

114. Nucleoside-triphosphatase (GTP), EC 3.6.1.15, 3.6.1.5, 3.6.5.1
   GTP + H2O -> GDP + H+ + Phosphate  (cytosol)
   Genes: rsgA

115. Nucleoside-triphosphatase (GTP) (periplasm), EC 3.6.1.15, 3.6.1.5, 3.6.5.1
   GTP + H2O -> GDP + H+ + Phosphate  (periplasm)
   Genes: appA

116. Nucleoside triphosphate pyrophosphorylase (gtp), EC 3.6.1.-, 3.6.1.8, 3.6.1.9
   GTP + H2O -> GMP + H+ + Diphosphate  (cytosol)
   Genes: mutT or mazG

117. Nucleoside triphosphate pyrophosphorylase (atp), EC 3.6.1.8, 3.6.1.9
   ATP + H2O -> AMP + H+ + Diphosphate  (cytosol)
   Genes: mazG

118. Nucleoside triphosphate tripolyhydrolase
   GTP + H2O -> Guanosine + Inorganic triphosphate  (cytosol)
   Genes: dgt

119. Ribonucleoside-diphosphate reductase (ADP), EC 1.17.4.1
   ADP + Reduced thioredoxin -> DADP + H2O + Oxidized thioredoxin  (cytosol)
   Genes: ((nrdA and nrdB) and trxC) or ((nrdA and nrdB) and trxA)

120. Deoxyadenylate kinase, EC 2.7.4.11, 2.7.4.13, 2.7.4.3
   ATP + DAMP <-> ADP + DADP  (cytosol)
   Genes: adk

121. Nucleoside-diphosphate kinase (ATP:dADP), EC 2.7.4.6
   ATP + DADP <-> ADP + DATP  (cytosol)
   Genes: adk or ndk

122. DATP amine hydrolysis (spontaneous)
   DATP + H+ + H2O -> DITP + Ammonium  (cytosol)
   Genes: none (spontaneous)

123. Nucleoside-triphosphatase (dITP)
   DITP + H2O -> DIDP + H+ + Phosphate  (cytosol)
   Genes: yjjX

124. Nucleoside triphosphate pyrophosphorylase (ditp), EC 3.6.1.-, 3.6.1.66
   DITP + H2O -> DIMP + H+ + Diphosphate  (cytosol)
   Genes: rdgB

125. 5'-nucleotidase (dIMP)
   DIMP + H2O -> Deoxyinosine + Phosphate  (cytosol)
   Genes: yfbR or umpG

126. Nucleoside triphosphate pyrophosphorylase (datp), EC 3.6.1.19, 3.6.1.9
   DATP + H2O -> DAMP + H+ + Diphosphate  (cytosol)
   Genes: mazG or nudB

127. 5'-nucleotidase (dAMP), EC 3.1.3.5, 3.1.3.89
   DAMP + H2O -> Deoxyadenosine + Phosphate  (cytosol)
   Genes: yfbR or umpG

128. Deoxyadenosine deaminase, EC 3.5.4.4
   Deoxyadenosine + H+ + H2O -> Deoxyinosine + Ammonium  (cytosol)
   Genes: add

129. Ribonucleoside-diphosphate reductase (ADP) (glutaredoxin)
   ADP + Glutaredoxin (reduced) -> DADP + Glutaredoxin (oxidized) + H2O  (cytosol)
   Genes: (grxB and (nrdE and nrdF)) or (grxC and (nrdE and nrdF)) or (grxD and (nrdE and nrdF)) or (grxA and (nrdE and nrdF))

130. Ribonucleoside-diphosphate reductase (GDP), EC 1.17.4.1
   GDP + Reduced thioredoxin -> DGDP + H2O + Oxidized thioredoxin  (cytosol)
   Genes: ((nrdA and nrdB) and trxA) or ((nrdA and nrdB) and trxC)

131. Deoxyguanylate kinase (dGMP:ATP), EC 2.7.4.12, 2.7.4.13, 2.7.4.8
   ATP + DGMP <-> ADP + DGDP  (cytosol)
   Genes: gmk

132. Nucleoside-diphosphate kinase (ATP:dGDP), EC 2.7.4.6
   ATP + DGDP <-> ADP + DGTP  (cytosol)
   Genes: adk or ndk

133. Nucleoside triphosphate pyrophosphorylase (dgtp), EC 3.6.1.-, 3.6.1.19, 3.6.1.9
   DGTP + H2O -> DGMP + H+ + Diphosphate  (cytosol)
   Genes: mutT or mazG

134. 5'-nucleotidase (dGMP), EC 3.1.3.5, 3.1.3.89
   DGMP + H2O -> Deoxyguanosine + Phosphate  (cytosol)
   Genes: yfbR or umpG

135. Nucleoside triphosphate tripolyhydrolase, EC 3.1.5.1
   DGTP + H2O -> Deoxyguanosine + Inorganic triphosphate  (cytosol)
   Genes: dgt

136. Ribonucleoside-diphosphate reductase (GDP) (glutaredoxin)
   GDP + Glutaredoxin (reduced) -> DGDP + Glutaredoxin (oxidized) + H2O  (cytosol)
   Genes: (grxA and (nrdE and nrdF)) or (grxC and (nrdE and nrdF)) or (grxB and (nrdE and nrdF)) or (grxD and (nrdE and nrdF))

137. Ribonucleoside-diphosphate reductase (UDP), EC 1.17.4.1
   Reduced thioredoxin + UDP -> DUDP + H2O + Oxidized thioredoxin  (cytosol)
   Genes: ((nrdA and nrdB) and trxA) or ((nrdA and nrdB) and trxC)

138. Ribonucleoside-diphosphate reductase (UDP) (glutaredoxin)
   Glutaredoxin (reduced) + UDP -> DUDP + Glutaredoxin (oxidized) + H2O  (cytosol)
   Genes: (grxA and (nrdE and nrdF)) or (grxB and (nrdE and nrdF)) or (grxC and (nrdE and nrdF)) or (grxD and (nrdE and nrdF))

139. Ribonucleoside-triphosphate reductase (ATP) (flavodoxin)
   ATP + 2 Flavodoxin reduced + 2 H+ -> DATP + 2 Flavodoxin semi oxidized + H2O  (cytosol)
   Genes: (fldA and fpr and nrdD and nrdG) or (fldB and fpr and nrdD and nrdG) or (fldA and nrdD) or (fldB and nrdD)

140. Ribonucleoside-triphosphate reductase (GTP) (flavodoxin)
   2 Flavodoxin reduced + GTP + 2 H+ -> DGTP + 2 Flavodoxin semi oxidized + H2O  (cytosol)
   Genes: (fldA and fpr and nrdD and nrdG) or (fldB and fpr and nrdD and nrdG) or (fldA and nrdD) or (fldB and nrdD)